Path2Models BMID000000140476: One carbon pool by folate
Organism: Shigella sonnei 53G
24 reactions and 14 genes.
The model assigns no subsystems; reactions are grouped by the KEGG pathway of their KEGG reaction, so a group may be only a fragment of its pathway. Arrows are two-way because the pipeline did not curate directions.

1. 5,10-Methylenetetrahydrofolate:dUMP C-methyltransferase, EC 2.1.1.45
   (6R)-5,10-methylenetetrahydrofolate + dUMP <=> dTMP + dihydrofolate(2-)  (intracellular)
   Genes: SSON53_17445
   KEGG R02101

2. 5,6,7,8-tetrahydrofolate:NAD+ oxidoreductase, EC 1.5.1.3
   H(+) + NADH(2-) + dihydrofolate(2-) <=> (6S)-5,6,7,8-tetrahydrofolate + NAD(+)  (intracellular)
   Genes: SSON53_00295 or SSON53_09485
   KEGG R00936

3. dihydrofolate:NAD+ oxidoreductase, EC 1.5.1.3
   H(+) + NADH(2-) + folate <=> dihydrofolate(2-) + NAD(+)  (intracellular)
   Genes: SSON53_00295
   KEGG R02235

4. 5,6,7,8-tetrahydrofolate:NADP+ oxidoreductase, EC 1.5.1.3
   H(+) + dihydrofolate(2-) + NADPH <=> NADP(+) + (6S)-5,6,7,8-tetrahydrofolate  (intracellular)
   Genes: SSON53_00295 or SSON53_09485
   KEGG R00939

5. dihydrofolate:NADP+ oxidoreductase, EC 1.5.1.3
   H(+) + NADPH + folate <=> dihydrofolate(2-) + NADP(+)  (intracellular)
   Genes: SSON53_00295
   KEGG R02236

6. 5-methyltetrahydrofolate:NADP+ oxidoreductase, EC 1.5.1.20, 1.7.99.5
   H(+) + (6R)-5,10-methylenetetrahydrofolate + NADPH <=> 5-methyltetrahydrofolate(2-) + NADP(+)  (intracellular)
   Genes: SSON53_23860
   KEGG R01224

7. 5-Methyltetrahydrofolate:L-homocysteine S-methyltransferase, EC 2.1.1.13, 2.1.1.14
   L-methionine zwitterion + (6S)-5,6,7,8-tetrahydrofolate <=> homocysteine zwitterion + 5-methyltetrahydrofolate(2-)  (intracellular)
   Genes: SSON53_24210 or SSON53_22990
   KEGG R00946

8. 5-methyltetrahydrofolate:NAD+ oxidoreductase, EC 1.5.1.20
   H(+) + NADH(2-) + (6R)-5,10-methylenetetrahydrofolate <=> 5-methyltetrahydrofolate(2-) + NAD(+)  (intracellular)
   Genes: SSON53_23860
   KEGG R07168

9. 5-methyltetrahydrofolate:ferredoxin oxidoreductase, EC 1.5.7.1
   2 H(+) + 2 reduced ferredoxin + (6R)-5,10-methylenetetrahydrofolate <=> 2 oxidized ferredoxin + 5-methyltetrahydrofolate(2-)  (intracellular)
   Genes: SSON53_23860
   KEGG R01217

10. 5,6,7,8-tetrahydrofolate:NAD+ oxidoreductase, EC 1.5.1.3
   2 H(+) + 2 NADH(2-) + folate <=> (6S)-5,6,7,8-tetrahydrofolate + 2 NAD(+)  (intracellular)
   Genes: SSON53_00295
   KEGG R00937

11. 5,10-methylenetetrahydrofolate:NAD+ oxidoreductase, EC 1.5.1.15, 1.5.1.5
   (6R)-5,10-methylenetetrahydrofolate + NAD(+) <=> NADH(2-) + (6R)-5,10-methenyltetrahydrofolate  (intracellular)
   Genes: SSON53_02625
   KEGG R01218

12. R04326, EC 2.1.2.2
   H2O + N(1)-(5-phospho-D-ribosyl)glycinamide(1-) + (6R)-5,10-methenyltetrahydrofolate <=> 2 H(+) + N(2)-formyl-N(1)-(5-phospho-D-ribosyl)glycinamide(2-) + (6S)-5,6,7,8-tetrahydrofolate  (intracellular)
   Genes: SSON53_07005 or SSON53_15020
   KEGG R04326

13. 10-Formyltetrahydrofolate:5'-phosphoribosylglycinamide formyltransferase, EC 2.1.2.2
   H(+) + N(2)-formyl-N(1)-(5-phospho-D-ribosyl)glycinamide(2-) + (6S)-5,6,7,8-tetrahydrofolate <=> 10-formyltetrahydrofolate(2-) + N(1)-(5-phospho-D-ribosyl)glycinamide(1-)  (intracellular)
   Genes: SSON53_07005 or SSON53_15020 or SSON53_24150
   KEGG R04325

14. 10-Formyltetrahydrofolate:5'-phosphoribosyl-5-amino-4-imidazolecarboxamide formyltransferase, EC 2.1.2.3
   10-formyltetrahydrofolate(2-) + 5-amino-1-(5-phospho-D-ribosyl)imidazole-4-carboxamide(2-) <=> 5-formamido-1-(5-phospho-D-ribosyl)imidazole-4-carboxamide(2-) + (6S)-5,6,7,8-tetrahydrofolate  (intracellular)
   Genes: SSON53_24150 or SSON53_07005 or SSON53_15020
   KEGG R04560

15. 5,10-Methylenetetrahydrofolate:glycine hydroxymethyltransferase, EC 2.1.2.1
   (6R)-5,10-methylenetetrahydrofolate + H2O + glycine <=> L-serine + (6S)-5,6,7,8-tetrahydrofolate  (intracellular)
   Genes: SSON53_15305 or SSON53_17825
   KEGG R00945

16. S-aminomethyldihydrolipoylprotein:(6S)-tetrahydrofolate aminomethyltransferase (ammonia-forming), EC 2.1.2.10
   NH4(+) + dihydrolipoylprotein + (6R)-5,10-methylenetetrahydrofolate <=> (6S)-5,6,7,8-tetrahydrofolate + S(8)-aminomethyldihydrolipoylprotein  (intracellular)
   Genes: SSON53_17825 or SSON53_15305
   KEGG R04125

17. 10-Formyltetrahydrofolate amidohydrolase, EC 3.5.1.10
   H2O + 10-formyltetrahydrofolate(2-) <=> H(+) + formate + (6S)-5,6,7,8-tetrahydrofolate  (intracellular)
   Genes: SSON53_11555
   KEGG R00944

18. Formate:tetrahydrofolate ligase (ADP-forming), EC 3.5.4.9, 6.3.4.3
   ATP + formate + (6S)-5,6,7,8-tetrahydrofolate <=> 10-formyltetrahydrofolate(2-) + ADP + phosphate  (intracellular)
   Genes: SSON53_07005 or SSON53_15020 or SSON53_24150
   KEGG R00943

19. 5,10-Methenyltetrahydrofolate 5-hydrolase (decyclizing), EC 3.5.4.9, 6.3.4.3
   H2O + (6R)-5,10-methenyltetrahydrofolate <=> H(+) + 10-formyltetrahydrofolate(2-)  (intracellular)
   Genes: SSON53_02625
   KEGG R01655

20. 10-Formyltetrahydrofolate:L-methionyl-tRNA N-formyltransferase, EC 2.1.2.9
   (6S)-5,6,7,8-tetrahydrofolate + N-formylmethionyl-tRNA(fMet) <=> 10-formyltetrahydrofolate(2-) + Met-tRNA(Met)  (intracellular)
   Genes: SSON53_19830
   KEGG R03940

21. 5,6,7,8-tetrahydrofolate:NADP+ oxidoreductase, EC 1.5.1.3
   2 H(+) + 2 NADPH + folate <=> 2 NADP(+) + (6S)-5,6,7,8-tetrahydrofolate  (intracellular)
   Genes: SSON53_00295
   KEGG R00940

22. 5,10-methylenetetrahydrofolate:NADP+ oxidoreductase, EC 1.5.1.5
   (6R)-5,10-methylenetetrahydrofolate + NADP(+) <=> (6R)-5,10-methenyltetrahydrofolate + NADPH  (intracellular)
   Genes: SSON53_02625
   KEGG R01220

23. S-Aminomethyldihydrolipoylprotein:(6S)-tetrahydrofolate aminomethyltransferase (ammonia-forming), EC 2.1.2.10
   H2O + (6R)-5,10-methenyltetrahydrofolate <=> H(+) + 5-Formyltetrahydrofolate  (intracellular)
   Genes: SSON53_17825
   KEGG R02300

24. 5,10-Methylenetetrahydrofolate:D-alanine 2-hydroxymethyltransferase, EC 2.1.2.7
   D-alanine zwitterion + (6R)-5,10-methylenetetrahydrofolate + H2O <=> 2-methylserine zwitterion + (6S)-5,6,7,8-tetrahydrofolate  (intracellular)
   Genes: SSON53_15305 or SSON53_17825
   KEGG R01225

Genes: SSON53_07005, SSON53_15020, SSON53_24150, SSON53_17445, SSON53_15305, SSON53_17825, SSON53_24210, SSON53_22990, SSON53_11555, SSON53_00295, SSON53_09485, SSON53_23860, SSON53_02625, SSON53_19830